AGORA2 Salmonella enterica subsp enterica serovar Agona str 28 O 08: genome-scale metabolic model of Salmonella enterica subsp enterica serovar Agona str 28 O 08 (version 2.01)
AGORA2 reconstructs the metabolism of human-associated microbes: drafts from KBase/ModelSEED refined with the DEMETER pipeline (Heinken et al. 2023, PMID 36658342).

The model has 2346 reactions, 2123 metabolites and 1427 genes. Metabolites by compartment: cytosol 1707, extracellular space 208, periplasm 208.

Subsystems (reactions, genes):
- Transport, periplasmatic: 434, 0
- Exchange/demand reaction: 226, 109
- Glycerophospholipid metabolism: 206, 68
- Fatty acid synthesis: 131, 11
- Nucleotide interconversion: 84, 68
- Xenobiotics metabolism: 45, 41
- Arginine and proline metabolism: 44, 67
- Cell wall biosynthesis: 38, 40
- Glycolysis/gluconeogenesis: 37, 62
- Vitamin B12 metabolism: 36, 30
- Valine, leucine, and isoleucine metabolism: 35, 39
- Pyruvate metabolism: 33, 63
- Reactions with no subsystem: 32, 22
- Pentose phosphate pathway: 30, 54
- Lipopolysaccharide biosynthesis: 30, 32
- Methionine and cysteine metabolism: 29, 38
- Fructose and mannose metabolism: 29, 59
- Pentose and glucuronate interconversions: 28, 52
- Folate metabolism: 28, 28
- Ubiquinone and other terpenoid-quinone biosynthesis: 24, 18
- Starch and sucrose metabolism: 24, 27
- Citric acid cycle: 23, 39
- Pyrimidine synthesis: 23, 21
- Lysine metabolism: 21, 23
- Fatty acid oxidation: 21, 19
- Flavonoid, isoflavonoid, and polyphenol metabolism: 21, 20
- Glycine, serine, alanine, and threonine metabolism: 21, 35
- Tyrosine metabolism: 20, 29
- Aminosugar metabolism: 20, 29
- NAD metabolism: 20, 30
- Biotin metabolism: 19, 13
- Histidine metabolism: 19, 27
- Terpenoid backbone biosynthesis: 19, 18
- Phenylalanine metabolism: 19, 29
- Peptide metabolism: 18, 9
- Inositol phosphate metabolism: 17, 21
- Purine catabolism: 17, 23
- Miscellaneous: 17, 28
- Propanoate metabolism: 16, 35
- Pyrimidine catabolism: 16, 21
- Tryptophan metabolism: 16, 26
- Vitamin B6 metabolism: 15, 23
- Vitamin B2 metabolism: 15, 18
- Thiamine metabolism: 15, 23
- CoA synthesis: 13, 12
- Glyoxylate and dicarboxylate metabolism: 13, 37
- Glutathione metabolism: 13, 24
- Purine synthesis: 13, 13
- Glutamate metabolism: 12, 18
- Sulfur metabolism: 12, 20
- Alanine and aspartate metabolism: 12, 18
- Drug metabolism: 11, 2
- Sphingolipid metabolism: 10, 7
- Galactose metabolism: 10, 21
- Ascorbate and aldarate metabolism: 9, 16
- Butanoate metabolism: 9, 10
- Aminobenzoate degradation: 9, 11
- Heme synthesis: 9, 11
- Beta-alanine metabolism: 8, 18
- Urea cycle: 8, 20
- N-glycan degradation: 8, 9
- Others: 7, 10
- Plant polysaccharide degradation: 6, 4
- Nucleotide sugar metabolism: 6, 14
- Unassigned: 6, 14
- Methane metabolism: 5, 6
- Cholesterol metabolism: 5, 6
- O-glycan degradation: 5, 4
- Nucleotide salvage pathway: 4, 6
- Phenylpropanoid biosynthesis: 4, 2
- Steroid metabolism: 4, 6
- Squalene and cholesterol synthesis: 4, 7
- Geraniol degradation: 4, 9
- Nitrogen metabolism: 4, 4
- Vitamin A metabolism: 4, 8
- Zeatin biosynthesis: 3, 3
- Fluorobenzoate degradation: 3, 1
- Tetrahydrobiopterin metabolism: 3, 2
- Primary amine metabolism: 3, 3
- Bile acid metabolism: 3, 2
- Fatty acid biosynthesis: 3, 2
- Taurine and hypotaurine metabolism: 3, 7
- Selenoamino acid metabolism: 3, 4
- ROS detoxification: 3, 9
- Toluene degradation: 2, 3
- Atrazine degradation: 2, 2
- Benzoate degradation: 2, 3
- Oxidative phosphorylation: 2, 4
- Biosynthesis of siderophore group nonribosomal peptides: 2, 3
- Nicotine degradation: 2, 3
- tRNA Charging: 2, 3
- Xylene degradation: 2, 2
- Histone phosphorylation: 2, 5
- Limonene and pinene degradation: 2, 3
- Naphthalene degradation: 2, 2
- CoA catabolism: 2, 3
- Carbon fixation pathways in prokaryotes: 1, 4
- alpha-Linolenic acid metabolism: 1, 1
- Glycine, serine and threonine metabolism: 1, 1
- Phosphonate and phosphinate metabolism: 1, 1
- Transport, extracellular: 1, 0
- C5-branched dibasic acid metabolism: 1, 2
- Inorganic ion metabolism: 1, 1
- Arachidonic acid metabolism: 1, 2
- D-Arginine and D-ornithine metabolism: 1, 2
- Oxalate metabolism: 1, 2
- Cyanoamino acid metabolism: 1, 3
- Aminophosphonate metabolism: 1, 2
- Lipoate metabolism: 1, 2
- Phosphatidylinositol phosphate metabolism: 1, 1
- Carbon fixation in photosynthetic organisms: 1, 1
- Isoquinoline alkaloid biosynthesis: 1, 1
- Bile acid synthesis: 1, 5